Path2Models BMID000000140839: Reactions with no subsystem (part 6 of 6)
Organism: Shewanella piezotolerans (strain WP3 / JCM 13877)
863 reactions and 671 genes.

reaction | equation | compartment | EC | gene rule | PMID
MNXR62348_i | a peptidoglycan dimer (meso-diaminopimelate containing) + 2 H2O ⇌ a peptidoglycan with D,D cross-links (meso-diaminopimelate containing) + 2 D-alanine zwitterion + Undecaprenyl diphosphate | intracellular | 3.4.16.4 | MetaCyc_GH6V_2452_MONOMER or MetaCyc_GH6V_2642_MONOMER or MetaCyc_GH6V_3817_MONOMER | -
MNXR62278_i | H(+) + a peptidoglycan with D,D cross-link (S. aureus) + 4 D-alanine zwitterion + Undecaprenyl diphosphate ⇌ 2 a peptidoglycan dimer (S. aureus) + 3 H2O | intracellular | 3.4.16.4 | MetaCyc_GH6V_2452_MONOMER or MetaCyc_GH6V_2642_MONOMER or MetaCyc_GH6V_3817_MONOMER | -
MNXR62347_i | H(+) + a peptidoglycan dimer (S. aureus) + Undecaprenyl diphosphate ⇌ 2 undecaprenyldiphospho-N-acetyl-(N-acetylglucosaminyl)muramoyl-L-alanyl-D-isoglutaminyl-(glycyl)5-L-lysyl-D-alanyl-D-alanine | intracellular | 2.4.1.129 | MetaCyc_GH6V_3813_MONOMER or MetaCyc_GH6V_2170_MONOMER or MetaCyc_GH6V_4246_MONOMER | -
MNXR19851_i | D-alanine zwitterion + a N-acetylglucosamine--N-acetylmuramyl-(tetrapeptide) pyrophosphoryl-undecaprenol ⇌ a lipid II + H2O | intracellular | 3.4.16.4 | MetaCyc_GH6V_2452_MONOMER or MetaCyc_GH6V_2642_MONOMER or MetaCyc_GH6V_3817_MONOMER | -
MNXR21182_i | 4 H2O + 2 a peptidoglycan dimer (mycobacteria) ⇌ H(+) + a peptidoglycan with D,D cross-links (mycobacteria) + 4 D-alanine zwitterion + ω, mono-trans,octa-cis-decaprenyl diphosphate | intracellular | - | MetaCyc_GH6V_4246_MONOMER | -
MNXR21181_i | 4 H2O + 2 a peptidoglycan dimer (mycobacteria) ⇌ H(+) + a peptidoglycan with L,D cross-links (mycobacteria) + 4 D-alanine zwitterion + ω, mono-trans,octa-cis-decaprenyl diphosphate | intracellular | - | - | -
MNXR21372_i | H(+) + ω, mono-trans,octa-cis-decaprenyl diphosphate + a peptidoglycan dimer (mycobacteria) ⇌ 2 N-acetylglucosamine--N-acetylmuramyl-(pentapeptide) pyrophosphoryl-decaprenol | intracellular | 2.4.1.- | MetaCyc_GH6V_3813_MONOMER | -
MNXR62270_i | H(+) + N-acetylglucosamine--N-acetylmuramyl-(pentapeptide) pyrophosphoryl-decaprenol + UDP ⇌ N-acetylmuramoyl-pentapeptide-diphospho-decaprenol + UDP-N-acetyl-alpha-D-glucosamine(2-) | intracellular | 2.4.1.227 | MetaCyc_GH6V_2176_MONOMER | -
MNXR62269_i | UDP-N-acetylmuramoyl-L-alanyl-D-glutamyl-6-carboxy-L-lysyl-D-alanyl-D-alanine + trans,octacis-decaprenyl phosphate ⇌ N-acetylmuramoyl-pentapeptide-diphospho-decaprenol + UMP(2-) | intracellular | 2.7.8.- | MetaCyc_GH6V_2173_MONOMER | -
MNXR37391_i | ditrans,octacis-undecaprenyl phosphate + UDP-N-acetylmuramoyl-L-alanyl-γ-D-glutamyl-L-lysyl-D-alanine ⇌ N-acetylmuramoyl-L-alanyl-γ-D-glutamyl-L-lysyl- D-alanyl-diphosphoundecaprenol + UMP(2-) | intracellular | 2.7.8.13 | MetaCyc_GH6V_2173_MONOMER | -
MNXR62354_i | H(+) + N-acetylmuramoyl-L-alanyl-D-glutamyl-L-lysyl-D-alanine-diphosphoundecaprenyl-N-acetylglucosamine + UDP ⇌ N-acetylmuramoyl-L-alanyl-γ-D-glutamyl-L-lysyl- D-alanyl-diphosphoundecaprenol + UDP-N-acetyl-alpha-D-glucosamine(2-) | intracellular | 2.4.1.227 | MetaCyc_GH6V_2176_MONOMER | -
MNXR36198_i | UDP-N-acetylmuramoyl-L-alanyl-gamma-D-glutamyl-L-lysyl-D-alanyl-D-alanine(3-) + ditrans,octacis-undecaprenyl phosphate ⇌ undecaprenyldiphosphonato-N-acetylmuramoyl-L-alanyl-D-gamma-glutamyl-L-lysyl-D-alanyl-D-alanine + UMP(2-) | intracellular | 2.7.8.13 | MetaCyc_GH6V_2173_MONOMER | -
RXN-14025 | UMP(2-) + H2O ⇌ uridine + phosphate | intracellular | - | MetaCyc_GH6V_2786_MONOMER or MetaCyc_GH6V_2908_MONOMER or MetaCyc_GH6V_4303_MONOMER | -
MNXR61525_i | undecaprenyldiphosphonato-N-acetyl-(N-acetylglucosaminyl)muramoyl-L-alanyl-gamma-D-glutamyl-L-lysyl-D-alanyl-D-alanine + peptidoglycan ⇌ peptidoglycan + Undecaprenyl diphosphate | intracellular | 2.4.1.129 | MetaCyc_GH6V_3813_MONOMER or MetaCyc_GH6V_2170_MONOMER or MetaCyc_GH6V_4246_MONOMER | -
MNXR63920_i | H(+) + a peptidoglycan dimer (meso-diaminopimelate containing) + Undecaprenyl diphosphate ⇌ 2 N-acetylmuramoyl-L-alanyl-D-glutamyl-meso-2,6-diaminopimelyl-D-alanyl-D-alanine-diphosphoundecaprenyl-N-acetylglucosamine | intracellular | 2.4.1.129 | MetaCyc_GH6V_3813_MONOMER or MetaCyc_GH6V_2170_MONOMER or MetaCyc_GH6V_4246_MONOMER | -
MNXR62355_i | H(+) + a peptidoglycan dimer (tetrapeptide) + Undecaprenyl diphosphate ⇌ 2 N-acetylmuramoyl-L-alanyl-D-isoglutaminyl-N-(β-D-asparaginyl)-L-lysyl-D-alanine-diphosphoundecaprenyl-N-acetylglucosamine | intracellular | 2.4.1.129 | MetaCyc_GH6V_3813_MONOMER or MetaCyc_GH6V_2170_MONOMER or MetaCyc_GH6V_4246_MONOMER | -
MNXR21142_i | H2O + acryloyl-CoA(4-) ⇌ H(+) + CoA + acrylate | intracellular | - | - | -
MNXR21143_i | 2 H2O + acryloyl-CoA(4-) ⇌ H(+) + CoA + 3-hydroxypropanoate | intracellular | - | MetaCyc_GH6V_4781_MONOMER | -
MNXR22144_i | H2O + 1-palmitoyl-2-linoleoyl-phosphatidylcholine ⇌ H(+) + palmitate + 2-18:2(9Z,12Z)-lysophosphatidylcholine | intracellular | 3.1.1.32 | MetaCyc_GH6V_3948_MONOMER | -
MNXR21031_i | (5-hydroxyindol-3-yl)acetaldehyde + L-cysteine zwitterion ⇌ 5-hydroxyindole thiazolidine carboxylate + H2O | intracellular | - | - | -
MNXR22557_i | pyruvate + hydroxylamine ⇌ H2O + pyruvate oxime | intracellular | - | - | -
MNXR2552_i: glycinamide ribonucleotide transformylase | H(+) + N(2)-formyl-N(1)-(5-phospho-D-ribosyl)glycinamide(2-) + ADP + phosphate ⇌ ATP + formate + N(1)-(5-phospho-D-ribosyl)glycinamide(1-) | intracellular | 2.1.2.- | MetaCyc_GH6V_3962_MONOMER | -
MNXR7342_i: Formyl-L-methionyl peptide amidohydrolase | H2O + formyl-L-methionyl peptide ⇌ H(+) + formate + methionyl peptide | intracellular | 3.5.1.88 | MetaCyc_GH6V_2265_MONOMER | -
MNXR62085_i | H(+) + queuine + a guanine34 in tRNA ⇌ guanine + queuosine at position 34 of a tRNA | intracellular | 2.4.2.29 | MetaCyc_GH6V_1623_MONOMER | -
MNXR49556_i | an epoxyqueuosine34 in tRNA ⇌ queuosine at position 34 of a tRNA | intracellular | - | MetaCyc_GH6V_3775_MONOMER | -
MNXR21667_i | 5'-chloro-5'-deoxyadenosine + phosphate ⇌ 5-chloro-5-deoxyribose 1-phosphate + adenine | intracellular | 2.4.2.1 | MetaCyc_GH6V_451_MONOMER or MetaCyc_GH6V_1187_MONOMER or MetaCyc_GH6V_4300_MONOMER | -
MNXR21687_i | 5'-deoxy-5'-fluoroadenosine + phosphate ⇌ 5-fluoro-5-deoxy-D-ribose-1-phosphate + adenine | intracellular | 2.4.2.1 | MetaCyc_GH6V_451_MONOMER or MetaCyc_GH6V_1187_MONOMER or MetaCyc_GH6V_4300_MONOMER | -
RXN-14029 | a purine 2'-deoxyribonucleoside: + phosphate ⇌ purine nucleobase + 2-deoxy-alpha-D-ribose 1-phosphate(2-) | intracellular | - | MetaCyc_GH6V_451_MONOMER or MetaCyc_GH6V_1187_MONOMER or MetaCyc_GH6V_4300_MONOMER | -
MNXR37237_i | purine ribonucleoside + phosphate ⇌ alpha-D-ribose 1-phosphate(2-) + purine nucleobase | intracellular | 2.4.2.1 | MetaCyc_GH6V_451_MONOMER or MetaCyc_GH6V_1187_MONOMER or MetaCyc_GH6V_4300_MONOMER | -
MNXR59599_i: S-(2-Hydroxyacyl)glutathione hydrolase | H2O + S-(2-hydroxyacyl)glutathione ⇌ glutathione + 2-hydroxy carboxylate | intracellular | 3.1.2.6 | MetaCyc_GH6V_2243_MONOMER or MetaCyc_GH6V_3026_MONOMER | -
MNXR23659_i | hypoglycin A + glutathione ⇌ hypoglycin B + L-cysteinylglycine | intracellular | 2.3.2.2 | MetaCyc_GH6V_2815_MONOMER | -
MNXR57496_i | H(+) + ascorbate + L-dehydroascorbate ⇌ 2 Ascorbate radical | intracellular | 1.11.1.11 | - | -
MNXR56782_i | 2 H2O + 2 Ascorbate radical ⇌ 2 H(+) + 2 ascorbate + hydrogen peroxide | intracellular | 1.11.1.11 | - | -
MNXR22154_i | H(+) + 2 ascorbate + hydrogen peroxide ⇌ ascorbate + 2 H2O + L-dehydroascorbate | intracellular | 1.11.1.11 | - | -
MNXR22392_i | H(+) + H2O + L-dehydroascorbate ⇌ dehydroascorbate (bicyclic form) | intracellular | - | - | -
MNXR22397_i | 3 H(+) + cyclic-2,3-O-oxalyl-L-threonate ⇌ dehydroascorbate (bicyclic form) | intracellular | - | - | -
MNXR22391_i | H(+) + 2,3-diketogulonate ⇌ dehydroascorbate (bicyclic form) | intracellular | - | - | -
MNXR22393_i | 3 H(+) + L-threonate + oxalate(2-) ⇌ hydrogen peroxide + dehydroascorbate (bicyclic form) | intracellular | - | - | -
MNXR30608_i: citrate hydroxymutase | isocitrate(3-) ⇌ citrate | intracellular | 4.2.1.3 | swp_2430 or swp_4740 | -
MNXR6217_i: 3-isopropylmalate dehydratase | (2S)-2-isopropylmalate(2-) ⇌ (2R,3S)-3-isopropylmalate(2-) | intracellular | 4.2.1.33 | swp_2215 or swp_2216 or MetaCyc_GH6V_2161_MONOMER or MetaCyc_GH6V_2162_MONOMER | -
MNXR24096_i | H(+) + 3-isopropenyl-6-oxoheptanoate ⇌ 7-hydroxy-4-isopropenyl-7-methyloxepan-2-one | intracellular | 1.14.13.105 | - | -
MNXR62124_i | (S)-4,5-dihydroxypentane-2,3-dione ⇌ (2R,4S)-2-methyl-2,4-dihydroxydihydrofuran-3-one | intracellular | - | - | -
MNXR62125_i | H2O + (2R,4S)-2-methyl-2,4-dihydroxydihydrofuran-3-one ⇌ (2R,4S)-2-methyltetrahydrofuran-2,3,3,4-tetrol | intracellular | - | - | -
MNXR59119_i: ATP:protein phosphotransferase | ATP + protein polypeptide chain ⇌ a phosphoprotein + ADP | intracellular | 2.7.1.13, 2.7.11.1, 2.7.11.10, 2.7.11.11, 2.7.11.12, 2.7.11.13, 2.7.11.17, 2.7.11.21, 2.7.11.22, 2.7.11.24, 2.7.11.25, 2.7.11.30, 2.7.11.8, 2.7.11.9, 2.7.12.1, 2.7.12.2 | MetaCyc_GH6V_2120_MONOMER or MetaCyc_GH6V_2857_MONOMER or MetaCyc_GH6V_3484_MONOMER or MetaCyc_GH6V_4382_MONOMER or MetaCyc_GH6V_2730_MONOMER or MetaCyc_GH6V_3950_MONOMER | -
MNXR63184_i | 2-acylglycerol ⇌ a monoacylglycerol | intracellular | - | - | -
MNXR24228_i | GlcNAc-1,6-anhMurNAc-L-Ala-γ-D-Glu-DAP-D-Ala + H2O ⇌ N-acetyl-β-D-glucosamine(anhydrous)-N-acetylmuramate + L-alanyl-gamma-D-glutamyl-meso-diaminopimelate-D-alanine | intracellular | 3.5.1.28 | MetaCyc_GH6V_4607_MONOMER or MetaCyc_GH6V_759_MONOMER | -
MNXR63890_i | N-acetyl-beta-D-glucosamine + 1,6-anhydro-N-acetyl-beta-muramate ⇌ N-acetyl-β-D-glucosamine(anhydrous)-N-acetylmuramate + H2O | intracellular | 3.2.1.52 | MetaCyc_GH6V_1696_MONOMER or MetaCyc_GH6V_3606_MONOMER | -
MNXR8758_i: R07408 | 1-pyrroline + H2O ⇌ 4-ammoniobutanal | intracellular | 1.4.3.10, 1.5.99.6, 2.6.1.82 | - | -
MNXR9196_i | a 16S rRNA pseudouridine516 ⇌ a 16S rRNA uridine516 | intracellular | 5.4.99.19 | MetaCyc_GH6V_4284_MONOMER | -
MNXR11325_i | H(+) + GMP(3-) + adenosylcobalamin 5'-phosphate ⇌ adenosylcobinamide-GDP + alpha-ribazole 5'-phosphate(2-) | intracellular | 2.7.8.26 | MetaCyc_GH6V_961_MONOMER | -
MNXR26369_i | H(+) + UDP-N-acetylmuramoyl-L-alanyl-gamma-D-glutamyl-L-lysyl-D-alanyl-D-alanine(3-) + ADP + phosphate ⇌ ATP + D-alanyl-D-alanine + UDP-N-acetylmuramoyl-L-alanyl-D-gamma-glutamyl-L-lysine(3-) | intracellular | 6.3.2.10 | MetaCyc_GH6V_2172_MONOMER | -
MNXR56026_i | H(+) + UDP-N-acetylmuramoyl-L-alanyl-D-gamma-glutamyl-meso-2,6-diaminoheptanedioate(4-) + ADP + phosphate ⇌ ATP + UDP-N-acetyl-alpha-D-muramate + L-Ala-D-Glu-meso-A2pm | intracellular | 6.3.2.- | MetaCyc_GH6V_4266_MONOMER | -
MNXR20567_i | H(+) + N-acetyl-D-glucosamine 6-phosphate + ADP ⇌ N-acetyl-beta-D-glucosamine + ATP | intracellular | 2.7.1.59 | MetaCyc_GH6V_3605_MONOMER | -
MNXR24190_i | a 3' half-tRNA molecule with a hydroxyl on its 5' end ⇌ a ligated tRNA | intracellular | 6.5.1.- | MetaCyc_GH6V_4248_MONOMER | -
MNXR22400_i | cyclic- 3,4-O-oxalyl-L-threonate ⇌ cyclic-2,3-O-oxalyl-L-threonate | intracellular | - | - | -
MNXR22398_i | 2,3-diketogulonate ⇌ 2-carboxy-L-xylonolactone | intracellular | - | - | -
MNXR22399_i | H2O + 2-carboxy-L-xylonolactone ⇌ H(+) + 2-carboxy-L-threo-pentonate | intracellular | - | - | -
MNXR63859_i | double-stranded DNA ⇌ a 5'-phosphooligonucleotide | intracellular | 3.1.11.5 | MetaCyc_GH6V_2710_MONOMER or MetaCyc_GH6V_2711_MONOMER or MetaCyc_GH6V_2712_MONOMER | -
MNXR61645_i | double-stranded DNA ⇌ a 5' phosphodinucleotide + a 5'-phosphooligonucleotide | intracellular | 3.1.21.1 | MetaCyc_GH6V_4338_MONOMER | -
MNXR9339_i | H2O + adenosylcobalamin 5'-phosphate ⇌ adenosylcobalamin + phosphate | intracellular | 3.1.3.73 | MetaCyc_GH6V_957_MONOMER | -
MNXR24324_i | AMP + RNase II substrate with no poly-A tail ⇌ RNase II poly-A substrate mRNA | intracellular | 3.1.13.1 | MetaCyc_GH6V_497_MONOMER or MetaCyc_GH6V_1768_MONOMER or MetaCyc_GH6V_684_MONOMER | -
MNXR21130_i | H2O + adenosine 5'-pentaphosphate ⇌ H(+) + adenosine 5'-tetraphosphate(5-) + phosphate | intracellular | 3.6.1.14 | MetaCyc_GH6V_1473_MONOMER or MetaCyc_GH6V_5014_MONOMER | -
MNXR587_i: N-(6-aminohexanoyl)-6-aminohexanoate amidohydrolase | H2O + N-(6-aminohexanoyl)-6-aminohexanoic acid zwitterion ⇌ 2 6-aminohexanoic acid zwitterion | intracellular | 3.5.1.46 | MetaCyc_GH6V_2831_MONOMER | -
MNXR300_i: D-arabinose-5-phosphate aldose-ketose-isomerase | D-arabinose 5-phosphate ⇌ D-ribulose 5-phosphate(2-) | intracellular | 5.3.1.13 | MetaCyc_GH6V_660_MONOMER | -
MNXR61895_i | H2O + crotonobetainyl-CoA ⇌ L-carnitinyl-CoA | intracellular | 4.2.1.- | MetaCyc_GH6V_4781_MONOMER | -
MNXR965_i: Adenosine 3',5'-bisphosphate 3'-phosphohydrolase | H2O + adenosine 3',5'-bisphosphate ⇌ AMP + phosphate | intracellular | 3.1.3.7 | MetaCyc_GH6V_199_MONOMER or MetaCyc_GH6V_1589_MONOMER | -
MNXR22022_i | H2O + benzyl-6-hydroxy-2-cyclohexene-on-oyl ⇌ H(+) + benzyl alcohol + 6-hydroxy-2-cyclohexen-one-carboxylate | intracellular | 3.1.1.1 | MetaCyc_GH6V_2787_MONOMER or MetaCyc_GH6V_2043_MONOMER | -
MNXR22021_i | H2O + salicyl-6-hydroxy-2-cyclohexene-on-oyl ⇌ H(+) + salicyl alcohol + 6-hydroxy-2-cyclohexen-one-carboxylate | intracellular | 3.1.1.1 | MetaCyc_GH6V_2787_MONOMER or MetaCyc_GH6V_2043_MONOMER | -
MNXR37961_i | H(+) + ADP + lipid A-core ⇌ ADP-L-glycero-beta-D-manno-heptose + galactosyl-(glucosyl)3-(heptosyl)3-Kdo2-lipid A-bisphosphate | intracellular | 2.4.-.- | - | -
MNXR63881_i | H(+) + UDP + galactosyl-(glucosyl)3-(heptosyl)3-Kdo2-lipid A-bisphosphate ⇌ UDP-D-glucose(2-) + galactosyl-(glucosyl)2-(heptosyl)3-Kdo2-lipid A-bisphosphate | intracellular | 2.4.1.58 | - | -
MNXR63880_i | H(+) + UDP + galactosyl-(glucosyl)2-(heptosyl)3-Kdo2-lipid A-bisphosphate ⇌ UDP-D-glucose(2-) + galactosyl-glucosyl-(heptosyl)3-Kdo2-lipid A-bisphosphate | intracellular | 2.4.1.73 | - | -
MNXR63879_i | H(+) + UDP + galactosyl-glucosyl-(heptosyl)3-Kdo2-lipid A-bisphosphate ⇌ UDP-alpha-D-galactose + glucosyl-(heptosyl)3-Kdo2-lipid A-bisphosphate | intracellular | 2.4.1.44 | - | -
MNXR37957_i | H(+) + ADP + glucosyl-(heptosyl)3-Kdo2-lipid A-bisphosphate ⇌ ATP + glucosyl-(heptosyl)3-Kdo2-lipid A-phosphate | intracellular | 2.7.1.- | - | -
MNXR37956_i | H(+) + ADP + glucosyl-(heptosyl)3-Kdo2-lipid A-phosphate ⇌ ADP-L-glycero-beta-D-manno-heptose + glucosyl-(heptosyl)2-Kdo2-lipid A-phosphate | intracellular | 2.4.-.- | - | -
MNXR37955_i | H(+) + ADP + glucosyl-(heptosyl)2-Kdo2-lipid A-phosphate ⇌ ATP + glucosyl-(heptosyl)2-Kdo2-lipid A | intracellular | 2.7.1.- | - | -
MNXR63878_i | H(+) + UDP + glucosyl-(heptosyl)2-Kdo2-lipid A ⇌ UDP-D-glucose(2-) + (heptosyl)2-Kdo2-lipid A | intracellular | 2.4.1.- | - | -
MNXR37951_i | H(+) + ADP + (heptosyl)2-Kdo2-lipid A ⇌ ADP-L-glycero-beta-D-manno-heptose + heptosyl-Kdo2-lipid A | intracellular | 2.-.-.- | MetaCyc_GH6V_4906_MONOMER | -
MNXR37953_i | 2 H(+) + ADP-L-glycero-beta-D-manno-heptose + Kdo2-lipid A(6-) ⇌ ADP + heptosyl-Kdo2-lipid A | intracellular | 2.4.-.- | - | -
MNXR61873_i | H2O + N-substituted aminoacyl-tRNA ⇌ an N-substituted amino acid + polynucleotide | intracellular | 3.1.1.29 | MetaCyc_GH6V_3796_MONOMER | -
MNXR63853_i | polynucleotide ⇌ tRNA containing 5,6-dihydrouridine | intracellular | - | MetaCyc_GH6V_706_MONOMER | -
MNXR59540_i: L-Leucyl-tRNA:protein leucyltransferase | Leu-tRNA(Leu) + protein polypeptide chain ⇌ L-leucyl-protein + polynucleotide | intracellular | 2.3.2.6 | MetaCyc_GH6V_1818_MONOMER | -
MNXR62606_i | H2O + Asn-tRNA(Asn) ⇌ 2 H(+) + L-asparagine zwitterion + tRNA(Asn) | intracellular | 3.1.1.29 | MetaCyc_GH6V_3796_MONOMER | -
MNXR22554_i | H(+) + urea + L-canaline ⇌ L-canavanine + H2O | intracellular | 3.5.3.1 | MetaCyc_GH6V_443_MONOMER or MetaCyc_GH6V_4184_MONOMER | -
MNXR19561_i | H(+) + ADP + a protein-L-tyrosine phosphate ⇌ ATP + a [protein]-L-tyrosine | intracellular | 2.7.10.1, 2.7.10.2 | MetaCyc_GH6V_1522_MONOMER | -
MNXR20666_i | H2O + a protein-L-tyrosine phosphate ⇌ a [protein]-L-tyrosine + phosphate | intracellular | 3.1.3.48 | MetaCyc_GH6V_1280_MONOMER or MetaCyc_GH6V_2664_MONOMER or MetaCyc_GH6V_1521_MONOMER | -
MNXR24139_i | an AP(apurinic or apyrimidinic) site created by glycosylic bond cleavage ⇌ a damaged DNA (purine or pyrimidine) | intracellular | 3.2.2.23 | MetaCyc_GH6V_4841_MONOMER | -
MNXR24206_i | an insertion sequence element IS30 ⇌ an insertion sequence IS30 with integrated transposon | intracellular | 2.7.7.- | MetaCyc_GH6V_263_MONOMER or MetaCyc_GH6V_989_MONOMER or MetaCyc_GH6V_1254_MONOMER or MetaCyc_GH6V_2607_MONOMER or MetaCyc_GH6V_2659_MONOMER | -
MNXR61842_i | H(+) + adenosylcobinamide + ADP + phosphate ⇌ 1-amino-propan-2-ol + ATP + adenosylcobyrate | intracellular | 6.3.1.10 | MetaCyc_GH6V_3726_MONOMER | -
MNXR20037_i | a cis-Δ3-decenoyl-[acp] ⇌ a trans-Δ2-decenoyl-[acp] | intracellular | 5.3.3.14 | - | -
MNXR62242_i | H2O + 1D-myo-inositol hexakisphosphate ⇌ phosphate + D-myo-inositol (1,2,3,4,5)-pentakisphosphate | intracellular | 3.1.3.62 | MetaCyc_GH6V_98_MONOMER | -
MNXR20475_i | H(+) + a kanamycin-3-phosphate + ADP ⇌ kanamycins + ATP | intracellular | 2.7.1.95 | MetaCyc_GH6V_318_MONOMER or MetaCyc_GH6V_2846_MONOMER or MetaCyc_GH6V_3967_MONOMER | -
MNXR2316_i | (6R)-5,10-methenyltetrahydrofolate + ADP + phosphate ⇌ (6S)-5-formyltetrahydrofolate(2-) + ATP | intracellular | 6.3.3.2 | MetaCyc_GH6V_3952_MONOMER | -
MNXR62919_i | H2O + phosphatidylglycerophosphate (1-octadecenoyl(9Z), 2-palmitoyl) ⇌ phosphate + 1-18:1-2-16:0-phosphatidylglycerol | intracellular | 3.1.3.27 | - | -
MNXR61732_i | H2O + a glycopeptide-D-mannosyl-N4-(N-acetyl-D-glucosaminyl)2-asparagine ⇌ a glycopeptide-D-mannosyl-N4-N-acetyl-D-glucosamine + N-acetyl-D-glucosamine-asparagine | intracellular | 3.2.1.96 | MetaCyc_GH6V_2534_MONOMER | -
MNXR19906_i | cleaved repressor LexA ⇌ repressor LexA | intracellular | 3.4.21.88 | MetaCyc_GH6V_1315_MONOMER or MetaCyc_GH6V_4667_MONOMER | -
MNXR20312_i | a protein with oxidized disulfide bonds ⇌ a protein with reduced sulfide groups | intracellular | - | MetaCyc_GH6V_1912_MONOMER or MetaCyc_GH6V_3778_MONOMER or MetaCyc_GH6V_3931_MONOMER | -
MNXR19648_i | an AP(apurinic or apyrimidinic) site created by glycosylic bond cleavage ⇌ AP site removed from DNA | intracellular | 3.1.21.2 | MetaCyc_GH6V_3645_MONOMER | -
MNXR49662_i | cellodextrin ⇌ cellulose + H2O | intracellular | 3.2.1.4 | - | -
MNXR62578_i | maltotetraose ⇌ cellulose + H2O | intracellular | 3.2.1.- | - | -
MNXR61838_i | ATP + double-stranded DNA ⇌ a negatively supercoiled DNA + ADP + phosphate | intracellular | 5.99.1.3 | MetaCyc_GH6V_19_MONOMER or MetaCyc_GH6V_2431_MONOMER | -
MNXR20040_i | a negatively supercoiled DNA ⇌ a relaxed DNA | intracellular | 5.99.1.2 | MetaCyc_GH6V_62_MONOMER or MetaCyc_GH6V_742_MONOMER or MetaCyc_GH6V_744_MONOMER or MetaCyc_GH6V_1692_MONOMER or MetaCyc_GH6V_3037_MONOMER | -
MNXR62415_i | H2O + an N-acetyl-D-galactosalaminyl-[glycoprotein] ⇌ Polysaccharide + N-acetyl-beta-D-galactosamine | intracellular | 3.2.1.52 | MetaCyc_GH6V_1696_MONOMER or MetaCyc_GH6V_3606_MONOMER | -
MNXR56429_i | H(+) + serine zwitterion + phosphate ⇌ H(+) + O-phosphonatooxyserine(2-) + H2O | intracellular | 3.1.3.3 | MetaCyc_GH6V_1189_MONOMER | -
MNXR61712_i | an N-acetyl-β-D-hexosaminide + H2O ⇌ an N-acetyl-β-D-hexosamine + A | intracellular | 3.2.1.52 | MetaCyc_GH6V_1696_MONOMER or MetaCyc_GH6V_3606_MONOMER | -
MNXR58824_i | H(+) + D-glycero-beta-D-manno-heptose 1,7-bisphosphate + ADP ⇌ D-glycero-D-manno-heptose 7-phosphate + ATP | intracellular | 2.7.1.167 | MetaCyc_GH6V_4901_MONOMER | -
MNXR19002_i: D-glycero-beta-D-manno-heptose-7-phosphate aldose-ketose-isomerase | sedoheptulose 7-phosphate(2-) ⇌ D-glycero-D-manno-heptose 7-phosphate | intracellular | 5.3.1.28 | MetaCyc_GH6V_2023_MONOMER | -
MNXR726_i: ATP:1,6-anhydro-N-acetylmuramate 6-phosphotransferase | H2O + 1,6-anhydro-N-acetyl-beta-muramate + ATP ⇌ H(+) + N-acetyl-beta-muramate 6-phosphate + ADP | intracellular | 2.7.1.170 | MetaCyc_GH6V_3734_MONOMER | -
MNXR20038_i | a protein with correct disulfide bonds ⇌ a protein with incorrect disulfide bonds | intracellular | 5.3.4.1 | MetaCyc_GH6V_2504_MONOMER or MetaCyc_GH6V_4033_MONOMER or MetaCyc_GH6V_4104_MONOMER | -
MNXR49336_i | peptidylproline (ω = 180) ⇌ peptidylproline (ω = 0) | intracellular | 5.2.1.8 | MetaCyc_GH6V_3122_MONOMER or MetaCyc_GH6V_615_MONOMER or MetaCyc_GH6V_846_MONOMER or MetaCyc_GH6V_1111_MONOMER or MetaCyc_GH6V_1156_MONOMER or MetaCyc_GH6V_2748_MONOMER or MetaCyc_GH6V_2790_MONOMER or MetaCyc_GH6V_3178_MONOMER or MetaCyc_GH6V_3183_MONOMER or MetaCyc_GH6V_3186_MONOMER or MetaCyc_GH6V_3626_MONOMER or MetaCyc_GH6V_3651_MONOMER or MetaCyc_GH6V_3969_MONOMER or MetaCyc_GH6V_4014_MONOMER or MetaCyc_GH6V_4072_MONOMER or MetaCyc_GH6V_4513_MONOMER | -
MNXR62226_i | glycolaldehyde + 2-amino-6-(hydroxymethyl)-7,8-dihydropteridin-4-ol ⇌ 7,8-dihydromonapterin | intracellular | 4.1.2.25 | MetaCyc_GH6V_146_MONOMER or MetaCyc_GH6V_1076_MONOMER | -
MNXR21669_i | H2O + 5-chloro-4-hydroxy-2-oxopentanoate ⇌ 5-chloro-5-deoxy-D-ribonate | intracellular | 4.2.1.- | MetaCyc_GH6V_4694_MONOMER | -
MNXR24216_i | 3-methyladenine + a DNA containing a purinic site ⇌ a DNA with alkylated adenine + H2O | intracellular | 3.2.2.20 | MetaCyc_GH6V_23_MONOMER | -
MNXR37688_i | ADP + phosphate + 4-(2'-carboxyphenyl)-4-oxobutyryl-CoA ⇌ CoA + 2-succinatobenzoate + ATP | intracellular | 6.2.1.26 | MetaCyc_GH6V_4645_MONOMER | -
MNXR20028_i | a 3'-terminal unsaturated sugar + a 5'-phosphopolynucleotide ⇌ a DNA containing abasic site | intracellular | 4.2.99.18 | MetaCyc_GH6V_2308_MONOMER | -
MNXR24138_i | a DNA containing a apyrimidinic site ⇌ a damaged DNA pyrimidine | intracellular | 4.2.99.18 | MetaCyc_GH6V_2308_MONOMER | -
MNXR62102_i | ATP + cob(I)yrinate a,c-diamide ⇌ adenosylcob(III)yrinate a,c-diamide + triphosphate(4-) | intracellular | 2.5.1.17 | MetaCyc_GH6V_964_MONOMER | -
MNXR63918_i | H2O + 3-trans,5-cis-tetradecadienoyl-CoA ⇌ H(+) + CoA + 3-trans,5-cis-tetradecadienoate | intracellular | 3.1.2.- | MetaCyc_GH6V_3315_MONOMER | -
MNXR19655_i | DNA combined with exogenous DNA to form a recombinational junction ⇌ resolution of recombinational junction formation of two intact strands | intracellular | 3.1.22.4 | MetaCyc_GH6V_2297_MONOMER | -
MNXR62032_i | (S)-methylmalonyl-CoA ⇌ (R)-methylmalonyl-CoA | intracellular | 5.1.99.1 | - | -
MNXR33149_i: 2-Deoxy-D-glucose 6-phosphate phosphohydrolase | H2O + 2-deoxy-D-glucose 6-phosphate ⇌ phosphate + 2-deoxy-D-glucose | intracellular | 3.1.3.68 | MetaCyc_GH6V_4594_MONOMER | -
MNXR23441_i | 6 H(+) + 5-hydroxy-6-methylpyridine-3,4-dicarboxylate ⇌ 5-formyl-3-hydroxy-2-methylpyidine-4-carboxylate + H2O | intracellular | - | - | -
MNXR23442_i | H(+) + 4-pyridoxate ⇌ 5-formyl-3-hydroxy-2-methylpyidine-4-carboxylate | intracellular | - | - | -
MNXR37040_i: beta-Lactamhydrolase | beta-lactam + H2O ⇌ a substituted β-amino acid | intracellular | 3.5.2.6 | MetaCyc_GH6V_2432_MONOMER or MetaCyc_GH6V_3596_MONOMER or MetaCyc_GH6V_3767_MONOMER or MetaCyc_GH6V_4334_MONOMER | -
MNXR61689_i | H2O + chitin ⇌ chitodextrin | intracellular | 3.2.1.14 | MetaCyc_GH6V_625_MONOMER or MetaCyc_GH6V_3231_MONOMER | -
MNXR62644_i | H2O + chitodextrin ⇌ beta-D-GlcpNAc-(1->4)-beta-D-GlcpNAc-(1->4)-beta-D-GlcpNAc | intracellular | 3.2.1.14 | MetaCyc_GH6V_625_MONOMER or MetaCyc_GH6V_3231_MONOMER | -
MNXR62645_i | H2O + beta-D-GlcpNAc-(1->4)-beta-D-GlcpNAc-(1->4)-beta-D-GlcpNAc ⇌ N-acetyl-D-glucosamine + N,N'-diacetylchitobiose | intracellular | 3.2.1.52 | MetaCyc_GH6V_1696_MONOMER or MetaCyc_GH6V_3606_MONOMER | -
MNXR62643_i | H2O + chitodextrin ⇌ N,N'-diacetylchitobiose | intracellular | 3.2.1.14 | MetaCyc_GH6V_625_MONOMER or MetaCyc_GH6V_3231_MONOMER | -
MNXR37580_i | H2O + chitin ⇌ N,N'-diacetylchitobiose | intracellular | 3.2.1.- | MetaCyc_GH6V_625_MONOMER or MetaCyc_GH6V_3231_MONOMER | -
MNXR63871_i | ADP + single-stranded DNA + phosphate ⇌ a supercoiled duplex DNA + ATP | intracellular | - | MetaCyc_GH6V_305_MONOMER or MetaCyc_GH6V_373_MONOMER or MetaCyc_GH6V_2156_MONOMER or MetaCyc_GH6V_2546_MONOMER or MetaCyc_GH6V_2935_MONOMER or MetaCyc_GH6V_3134_MONOMER | -
RXN-14026 | CMP + H2O ⇌ cytidine + phosphate | intracellular | - | MetaCyc_GH6V_2786_MONOMER or MetaCyc_GH6V_2908_MONOMER or MetaCyc_GH6V_4303_MONOMER | -
MNXR24195_i | 2 H(+) + N-ethylmaleimide ⇌ N-ethylsuccinimide | intracellular | 1.-.-.- | MetaCyc_GH6V_4448_MONOMER | -
MNXR8852_i: 1,2-diacyl-sn-glycerol-3-diphosphate phosphohydrolase | H2O + 1,2-diacyl-sn-glycerol 3-diphosphate ⇌ H(+) + a 1,2-diacylglycerol-3-phosphate + phosphate | intracellular | 3.1.3.81 | MetaCyc_GH6V_4407_MONOMER | -
MNXR63919_i | 3-trans,5-cis-tetradecadienoyl-CoA ⇌ 2-trans,5-cis-tetradecadienoyl-CoA | intracellular | - | - | -
MNXR24269_i | H2O + 2-trans,5-cis-tetradecadienoyl-CoA ⇌ 3-hydroxy-5-cis-tetradecenoyl-CoA | intracellular | - | MetaCyc_GH6V_547_MONOMER | -
MNXR63873_i | single-stranded DNA ⇌ a short RNA Segment | intracellular | 2.7.7.- | MetaCyc_GH6V_1071_MONOMER | -
MNXR20792_i | (S)-4,5-dihydroxypentane-2,3-dione ⇌ (2S,4S)-2-methyl-2,4-dihydroxydihydrofuran-3-one | intracellular | - | - | -
MNXR20794_i | H2O + (2S,4S)-2-methyl-2,4-dihydroxydihydrofuran-3-one ⇌ (2S,4S)-2-methyl-2,3,3,4-tetrahydroxytetrahydrofuran | intracellular | - | - | -
MNXR63002_i | 2-Hydroxy-2,4-pentadienoate ⇌ (3Z)-2-oxopent-3-enoate | intracellular | - | - | -
BIOMASS_REACTION | glycine + L-tyrosine zwitterion + L-aspartate(1-) + L-lysinium(1+) + L-threonine zwitterion + L-isoleucine zwitterion + L-leucine zwitterion + L-valine zwitterion + L-argininium(1+) + L-asparagine zwitterion + glutamate(1-) + L-glutamine zwitterion + L-proline + L-histidine zwitterion + L-alanine zwitterion + L-serine + L-cysteine zwitterion + L-methionine zwitterion + L-phenylalanine + L-tryptophan zwitterion + AMP + GMP(3-) + CMP + UMP(2-) + dAMP + dGMP(2-) + dCMP(2-) + dTMP + glycogen + ATP → ADP + phosphate + biomass | biomass | - | - | -
MNXR19827_i | polypeptide ⇌ 2 polypeptide | intracellular | 3.4.11.-, 3.4.11.2, 3.4.21.- | MetaCyc_GH6V_842_MONOMER or MetaCyc_GH6V_2758_MONOMER | -
MNXR24798_i | a prenyl-P-P-GlcNAc-ManNAc-P-Gro-(P-Gro)n + CDP-glycerol(2-) ⇌ a prenyl-P-P-GlcNAc-ManNAc-P-Gro-(P-Gro)n + CMP | intracellular | 2.7.8.12 | MetaCyc_GH6V_1555_MONOMER or MetaCyc_GH6V_4905_MONOMER | -